Anaplerotic Reactions in Chlorobium phaeobacteroides DSM 266
Subsystem of EMBL GEMs Chlorobium phaeobacteroides DSM 266, a genome-scale metabolic model of Chlorobium phaeobacteroides DSM 266. It holds 6 reactions and 6 genes.
The model file names no subsystems; reactions are grouped by the subsystem or pathway that their identifiers have in BiGG, VMH, KEGG or MetaCyc, so a group may be only a fragment of its pathway.

reaction | equation | compartment | EC | gene rule | PMID
ME1: Malic enzyme (NAD) | L-Malate + Nicotinamide adenine dinucleotide → CO2 + Nicotinamide adenine dinucleotide - reduced + Pyruvate | cytosol | 1.1.1.39 | WP_011745128.1 | -
ME2: Malic enzyme (NADP) | L-Malate + Nicotinamide adenine dinucleotide phosphate → CO2 + Nicotinamide adenine dinucleotide phosphate - reduced + Pyruvate | cytosol | 1.1.1.40 | WP_011745128.1 | -
PPA: Inorganic diphosphatase | H2O + Diphosphate → H+ + 2 Phosphate | cytosol | 3.6.1.1 | WP_011744061.1 or WP_011744388.1 or WP_011745850.1 | -
PPA2: Inorganic triphosphatase | H2O + Inorganic triphosphate → H+ + Phosphate + Diphosphate | cytosol | 3.6.1.25 | WP_011744388.1 or WP_011745850.1 | -
PPC: Phosphoenolpyruvate carboxylase | CO2 + H2O + Phosphoenolpyruvate → H+ + Oxaloacetate + Phosphate | cytosol | 4.1.1.31 | WP_011744448.1 | -
PPCK: Phosphoenolpyruvate carboxykinase | ATP + Oxaloacetate → ADP + CO2 + Phosphoenolpyruvate | cytosol | 4.1.1.49 | WP_011743963.1 | -

Genes: WP_011745128.1, WP_011744061.1, WP_011744388.1, WP_011745850.1, WP_011744448.1, WP_011743963.1